Lysine degradation in an organism or community that the file does not name
Subsystem of S84_minglc_871_04-11-2021 (andreas-wagner-uzh/community-assembly-2022), a genome-scale metabolic model of an organism or community that the file does not name. It holds 3 reactions.
The model file names no subsystems; reactions are grouped by the subsystem or pathway that their identifiers have in BiGG, VMH, KEGG or MetaCyc, so a group may be only a fragment of its pathway.

1. N6-(L-1,3-Dicarboxypropyl)-L-lysine:NAD+ oxidoreductase
   H2O + NAD + Saccharopine <-> NADH + L-Glutamate + H+ + Allysine  (cytosol)

2. 6-Acetamido-2-oxohexanoate amidohydrolase
   H2O + 2-Oxo-6-acetamidocaproate -> Acetate + 2-Oxo-6-aminocaproate  (cytosol)

3. L-Lysine:oxygen 2-oxidoreductase (decarboxylating)
   O2 + L-Lysine -> H2O + CO2 + 5-Aminopentanamide  (cytosol)